One subsystem of KBase model GCF_001305595.1, a genome-scale metabolic model of Azospirillum thiophilum: 13 reactions and 19 genes.
The model file names no subsystems; reactions are grouped by the subsystem or pathway that their identifiers have in BiGG, VMH, KEGG or MetaCyc, so a group may be only a fragment of its pathway.

1. 2-Methyl-3-oxopropanoate:NAD+ oxidoreductase (CoA-propanoylating), EC 1.2.1.27
   NAD + CoA + 3-Oxo-2-methylpropanoate <=> NADH + CO2 + Propionyl-CoA  (cytosol)
   Genes: AL072_RS18625 and AL072_RS20255 and AL072_RS23010
   KEGG R00922

2. propanoyl-CoA:oxaloacetate C-propanoyltransferase (thioester-hydrolysing, 1-carboxyethyl-forming), EC 2.3.3.5, 4.1.3.31
   H2O + Oxaloacetate + Propionyl-CoA => CoA + H+ + 2-Methylcitrate  (cytosol)
   Genes: AL072_RS10170
   KEGG R00931

3. 2-Hydroxybutane-1,2,3-tricarboxylate hydro-lyase, EC 4.2.1.79
   2-Methylcitrate <=> H2O + cis-2-Methylaconitate  (cytosol)
   Genes: AL072_RS10175
   KEGG R04424

4. propanoyl-CoA:formate C-propanoyltransferase, EC 2.3.1.-, 2.3.1.54
   CoA + 2-Oxobutyrate <=> Formate + Propionyl-CoA  (cytosol)
   Genes: AL072_RS16680
   KEGG R06987

5. propanoyl-CoA:phosphate propanoyltransferase, EC 2.3.1.-, 2.3.1.222, 2.3.1.8
   Phosphate + Propionyl-CoA <=> CoA + Propionyl phosphate  (cytosol)
   Genes: AL072_RS00855 and AL072_RS27180
   KEGG R00921

6. ATP:propanoate phosphotransferase, EC 2.7.2.1, 2.7.2.15
   ATP + Propionate <=> ADP + Propionyl phosphate  (cytosol)
   Genes: AL072_RS00850 and AL072_RS27185
   KEGG R01353

7. Propanoate:CoA ligase (ADP-forming), EC 6.2.1.13
   ATP + CoA + Propionate <=> ADP + Phosphate + Propionyl-CoA  (cytosol)
   Genes: AL072_RS19855 and AL072_RS08155 and AL072_RS21685 and AL072_RS06780
   KEGG R00920

8. (S)-methylmalonyl-CoA carboxy-lyase (propanoyl-CoA-forming), EC 4.1.1.41, 4.1.1.94, 7.2.4.3
   H+ + D-methylmalonyl-CoA => CO2 + Propionyl-CoA  (cytosol)
   Genes: AL072_RS31090
   KEGG R00923

9. (2S,3R)-3-hydroxybutane-1,2,3-tricarboxylate pyruvate-lyase (succinate-forming), EC 4.1.3.30
   Methylisocitrate <=> Pyruvate + Succinate  (cytosol)
   Genes: AL072_RS27685
   KEGG R00409

10. glycerone-phosphate phosphate-lyase (methylglyoxal-forming), EC 4.2.3.3
   Glycerone-phosphate => Phosphate + 2-Oxopropanal  (cytosol)
   Genes: AL072_RS24860
   KEGG R01016

11. ATP:propanoate adenylyltransferase, EC 6.2.1.1, 6.2.1.17
   PPi + Propionyladenylate => ATP + Propionate  (cytosol)
   Genes: AL072_RS19855 and AL072_RS08155 and AL072_RS21685 and AL072_RS06780
   KEGG R01354

12. Propionyladenylate:CoA propionyltransferase, EC 6.2.1.1, 6.2.1.17
   CoA + Propionyladenylate => AMP + H+ + Propionyl-CoA  (cytosol)
   Genes: AL072_RS19855 and AL072_RS08155 and AL072_RS21685 and AL072_RS06780
   KEGG R00926

13. Acetoacetyl-CoA:acetate CoA-transferase, EC 2.8.3.-, 2.8.3.8
   Acetate + Acetoacetyl-CoA <=> Acetyl-CoA + Acetoacetate  (cytosol)
   Genes: AL072_RS21860 and AL072_RS23380
   KEGG R01359

Subsystem: Propanoate metabolism